v4.1.2 (JBiaggi/GECKO): Riboflavin metabolism
Organism: Yarrowia lipolytica
12 reactions and 9 genes.

- 0.878333 prot_Q6CF99 + D-ribulose 5-phosphate → 2-hydroxy-3-oxobutyl phosphate + formate + H+ in the cytoplasm. 3,4-dihydroxy-2-butanone-4-phosphate synthase (EC 4.1.99.12), encoded by YALI0B08965g. PMID 12595523. Reaction included due to orthology and bidirectional BLAST with S. cerevisiae gene, added by getModelFromHomology
- 65.7346 prot_Q6CH62 + 2-hydroxy-3-oxobutyl phosphate + 5-amino-6-(D-ribitylamino)uracil → 6,7-dimethyl-8-(1-D-ribityl)lumazine + 2 H2O + phosphate in the cytoplasm. riboflavin synthase (EC 2.5.1.78), encoded by YALI0A12045g. Reaction included due to orthology with S. cerevisiae gene, added by getModelFromHomology
- 51.1985 prot_Q6CDE7 + 2 6,7-dimethyl-8-(1-D-ribityl)lumazine → 5-amino-6-(D-ribitylamino)uracil + riboflavin in the cytoplasm. riboflavin synthase (EC 2.5.1.9), encoded by YALI0C01111g. Reaction included due to orthology and bidirectional BLAST with S. cerevisiae gene, added by getModelFromHomology
- 60.6111 prot_Q6CG11 + ATP + riboflavin → ADP + FMN + H+ in the cytoplasm. riboflavin kinase (EC 2.7.1.26), encoded by YALI0B01826g. Reaction included due to orthology with S. cerevisiae gene, added by getModelFromHomology
- 9305.56 prot_Q6C7T3 + ATP + FMN + H+ → diphosphate + FAD in the cytoplasm. FMN adenylyltransferase (EC 2.7.7.2), encoded by YALI0D25564g. Reaction included due to orthology with S. cerevisiae gene, added by getModelFromHomology
- 1.26682 prot_Q6CCS5 [cytoplasm] + FMN [extracellular] + H2O [extracellular] → phosphate [extracellular] + riboflavin [extracellular]. acid phosphatase (secreted) (EC 3.1.3.2), encoded by YALI0C06930g. PMID 13405892. Reaction curated in iYali4.0
- 0.022302 prot_Q6C7A9 + GTP + 3 H2O → 2,5-diamino-4-hydroxy-6-(5-phosphoribosylamino)pyrimidine + diphosphate + formate + 2 H+ in the cytoplasm. GTP cyclohydrolase II (EC 3.5.4.25), encoded by YALI0E02288g. Reaction included due to orthology and bidirectional BLAST with S. cerevisiae gene, added by getModelFromHomology
- 11545.4 prot_Q6CA24 + 2,5-diamino-4-hydroxy-6-(5-phosphoribosylamino)pyrimidine + H+ + NADPH → 2,5-diamino-6-(5-phosphono)ribitylamino-4(3H)-pyrimidinone + NADP(+) in the cytoplasm. 2,5-diamino-6-ribosylamino-4(3H)-pyrimidinone 5'-phosphate reductase (NADPH) (EC 1.1.1.302), encoded by YALI0D06501g. PMID 9068650. Reaction included due to orthology and bidirectional BLAST with S. cerevisiae gene, added by getModelFromHomology
- 192.079 prot_Q6C1Z1 + 2,5-diamino-6-(5-phosphono)ribitylamino-4(3H)-pyrimidinone + H+ + H2O → 5-amino-6-(5-phosphoribitylamino)uracil + ammonium in the cytoplasm. 2,5-diamino-6-ribitylamino-4(3H)-pyrimidinone 5'-phosphate deaminase (EC 3.5.4.26, 5.4.99.28), encoded by YALI0F12199g. PMID 9068650. Reaction included due to orthology and bidirectional BLAST with S. cerevisiae gene, added by getModelFromHomology
- 60.6111 prot_Q6CG11 [cytoplasm] + ATP [mitochondrion] + riboflavin [mitochondrion] → ADP [mitochondrion] + FMN [mitochondrion] + H+ [mitochondrion]. riboflavin kinase (EC 2.7.1.26), encoded by YALI0B01826g. Reaction included due to orthology with S. cerevisiae gene, added by getModelFromHomology
- 1.23986 prot_Q6CCS5 [cytoplasm] + 2 H2O [extracellular] + TDP [extracellular] → H+ [extracellular] + 2 phosphate [extracellular] + thiamine [extracellular]. thiamin diphosphatase (EC 3.1.3.2), encoded by YALI0C06930g. Reaction curated in iYali4.0
- 1.23986 prot_Q6CCS5 [cytoplasm] + H2O [extracellular] + TMP [extracellular] → phosphate [extracellular] + thiamine [extracellular]. thiamin phosphatase (EC 3.1.3.2), encoded by YALI0C06930g. Reaction curated in iYali4.0